blankName (saracardoso/Metabolic_Models): Glycosylphosphatidylinositol (GPI)-anchor biosynthesis
Organism: Homo sapiens
29 reactions and 25 genes.

reaction | equation | compartment | EC | gene rule | PMID
MAR08379 | PI pool + UDP-N-acetylglucosamine → H+ + N-acetyl-D-glucosaminylphosphatidylinositol + UDP | cytosol | 2.4.1.198 | (PIGQ and PIGH and PIGC and PIGA) or HERC3 or PYURF or PIGP or PIGY | -
MAR08380 | H2O + N-acetyl-D-glucosaminylphosphatidylinositol → 6-(alpha-D-glucosaminyl)-1-phosphatidyl-1D-myo-inositol + acetate | cytosol | 3.5.1.89 | PIGL | -
MAR08381 | 6-(alpha-D-glucosaminyl)-1-phosphatidyl-1D-myo-inositol + palmitoyl-CoA → CoA + glucosaminyl-acylphosphatidylinositol | cytosol | 2.3.-.- | PIGW | -
MAR07185 | PI pool + UDP-N-acetylglucosamine → H+ + N-acetyl-D-glucosaminylphosphatidylinositol + UDP | endoplasmic reticulum | 2.4.1.198 | (PIGQ and PIGH and PIGC and PIGA) or HERC3 or PYURF or PIGP or PIGY | -
MAR07186 | H2O + N-acetyl-D-glucosaminylphosphatidylinositol → 6-(alpha-D-glucosaminyl)-1-phosphatidyl-1D-myo-inositol + acetate | endoplasmic reticulum | 3.5.1.89 | PIGL | -
MAR07187 | 6-(alpha-D-glucosaminyl)-1-phosphatidyl-1D-myo-inositol + palmitoyl-CoA → CoA + glucosaminyl-acylphosphatidylinositol | endoplasmic reticulum | 2.3.-.- | PIGW | -
MAR08383 | dolichyl-phosphate-D-mannose + glucosaminyl-acylphosphatidylinositol → dolichyl-phosphate + H+ + mgacpail heparan sulfate | endoplasmic reticulum | 2.4.1.- | PIGM and PIGX | -
MAR08384 | dolichyl-phosphate-D-mannose + mgacpail heparan sulfate → dolichyl-phosphate + H+ + m2gacpail heparan sulfate | endoplasmic reticulum | 2.4.1.- | PIGV | -
MAR08385 | dolichyl-phosphate-D-mannose + m2gacpail heparan sulfate → dolichyl-phosphate + H+ + m3gacpail heparan sulfate | endoplasmic reticulum | 2.4.1.- | PIGB | -
MAR08393 | m3gacpail heparan sulfate + PE-LD pool → 1,2-diacylglycerol-LD-PE pool + em3gacpail heparan sulfate | endoplasmic reticulum | - | PIGF or PIGO or PIGG | -
MAR08395 | em3gacpail heparan sulfate + PE-LD pool → 1,2-diacylglycerol-LD-PE pool + emem2gacpail heparan sulfate | endoplasmic reticulum | - | PIGF or PIGG | -
MAR08399 | emem2gacpail heparan sulfate + PE-LD pool → 1,2-diacylglycerol-LD-PE pool + gpi heparan sulfate | endoplasmic reticulum | 2.7.-.- | PIGN | -
MAR08404 | glycophosphatidylinositol-(GPI)-anchored-protein-precursor + gpi heparan sulfate → gpi_prot heparan sulfate + gpi_sig | endoplasmic reticulum | - | PIGS and PIGU and PIGT and PIGK and GPAA1 | -
MAR08405 | gpi_prot heparan sulfate + H2O → dgpi_prot heparan sulfate + H+ + palmitate | endoplasmic reticulum | 3.1.-.- | PGAP1 | -
MAR08397 | em3gacpail heparan sulfate + PE-LD pool → 1,2-diacylglycerol-LD-PE pool + em2emgacpail heparan sulfate | endoplasmic reticulum | 2.7.-.- | PIGN | -
MAR08390 | dolichyl-phosphate-D-mannose + em2emgacpail heparan sulfate → dolichyl-phosphate + H+ + mem2emgacpail heparan sulfate | endoplasmic reticulum | 2.4.1.- | PIGZ | -
MAR08407 | glycophosphatidylinositol-(GPI)-anchored-protein-precursor + mem2emgacpail heparan sulfate → gpi_sig + mem2emgacpail_prot heparan sulfate | endoplasmic reticulum | - | PIGS and PIGU and PIGT and PIGK and GPAA1 | -
MAR08398 | em2emgacpail heparan sulfate + PE-LD pool → 1,2-diacylglycerol-LD-PE pool + gpi heparan sulfate | endoplasmic reticulum | - | PIGF or PIGG | -
MAR08402 | em2emgacpail heparan sulfate + glycophosphatidylinositol-(GPI)-anchored-protein-precursor → em2emgacpail_prot heparan sulfate + gpi_sig | endoplasmic reticulum | - | PIGS and PIGU and PIGT and PIGK and GPAA1 | -
MAR08403 | em2emgacpail_prot heparan sulfate + H2O → dem2emgacpail_prot heparan sulfate + H+ + palmitate | endoplasmic reticulum | 3.1.-.- | PGAP1 | -
MAR08394 | m3gacpail heparan sulfate + PE-LD pool → 1,2-diacylglycerol-LD-PE pool + m2emgacpail heparan sulfate | endoplasmic reticulum | 2.7.-.- | PIGN | -
MAR08389 | dolichyl-phosphate-D-mannose + m2emgacpail heparan sulfate → dolichyl-phosphate + H+ + m3emgacpail heparan sulfate | endoplasmic reticulum | 2.4.1.- | PIGZ | -
MAR08401 | m3emgacpail heparan sulfate + PE-LD pool → 1,2-diacylglycerol-LD-PE pool + mem2emgacpail heparan sulfate | endoplasmic reticulum | - | PIGF or PIGO or PIGG | -
MAR08396 | m2emgacpail heparan sulfate + PE-LD pool → 1,2-diacylglycerol-LD-PE pool + em2emgacpail heparan sulfate | endoplasmic reticulum | - | PIGF or PIGO or PIGG | -
MAR08406 | glycophosphatidylinositol-(GPI)-anchored-protein-precursor + m3gacpail heparan sulfate → gpi_sig + m3gacpail_prot heparan sulfate | endoplasmic reticulum | - | PIGS and PIGU and PIGT and PIGK and GPAA1 | - Closed in the default model.
MAR08392 | m2gacpail heparan sulfate + PE-LD pool → 1,2-diacylglycerol-LD-PE pool + memgacpail heparan sulfate | endoplasmic reticulum | 2.7.-.- | PIGN | -
MAR08388 | dolichyl-phosphate-D-mannose + memgacpail heparan sulfate → dolichyl-phosphate + H+ + m2emgacpail heparan sulfate | endoplasmic reticulum | 2.4.1.- | PIGB | -
MAR08391 | mgacpail heparan sulfate + PE-LD pool → 1,2-diacylglycerol-LD-PE pool + emgacpail heparan sulfate | endoplasmic reticulum | 2.7.-.- | PIGN | -
MAR08387 | dolichyl-phosphate-D-mannose + emgacpail heparan sulfate → dolichyl-phosphate + H+ + memgacpail heparan sulfate | endoplasmic reticulum | 2.4.1.- | PIGV | -

Genes: PIGQ, PIGH, PIGC, PIGA, HERC3, PYURF, PIGP, PIGY, PIGL, PIGW, PIGM, PIGX, PIGV, PIGB, PIGZ, PIGN, PIGF, PIGO, PIGG, PIGS, PIGU, PIGT, PIGK, GPAA1, PGAP1